SRR9206447.asm1 (Gibbons-Lab/2021_microbiome_course_data): Citric Acid Cycle
Organism: an organism or community that the file does not name
16 reactions and 21 genes.
The model file names no subsystems; reactions are grouped by the subsystem or pathway that their identifiers have in BiGG, VMH, KEGG or MetaCyc, so a group may be only a fragment of its pathway.

- CoA + S Succinyldihydrolipoamide -> Dihydrolipoamide + Succinyl-CoA in the cytosol. Oxoglutarate dehydrogenase (dihydrolipoamide S-succinyltransferase) (EC 2.3.1.61), encoded by k141_20_29.
- ATP + CoA + Succinate <-> ADP + Phosphate + Succinyl-CoA in the cytosol. Succinyl-CoA synthetase (ADP-forming) (EC 6.2.1.5), encoded by k141_68_78 or (k141_24_442 and k141_24_443).
- FADH2 + Fumarate -> FAD + Succinate in the cytosol. FRD (EC 1.3.5.1), encoded by k141_68_69.
- Fumarate + Menaquinol 8 -> Menaquinone 8 + Succinate in the cytosol. Fumarate reductase, encoded by k141_68_69.
- 2-Demethylmenaquinol 8 + Fumarate -> 2-Demethylmenaquinone 8 + Succinate in the cytosol. Fumarate reductase (EC 1.3.99.1), encoded by k141_68_69.
- Fumarate + H2O <-> L-Malate in the cytosol. Fumarase (EC 4.2.1.2), encoded by k141_27_84 or k141_35_8.
- L-Malate + NAD+ <-> H+ + NADH + Oxaloacetate in the cytosol. Malate dehydrogenase (EC 1.1.1.299, 1.1.1.37), encoded by k141_17_78.
- Acetyl-CoA + H2O + Oxaloacetate -> Citrate + CoA + H+ in the cytosol. Citrate synthase (EC 2.3.3.1, 2.3.3.16, 2.3.3.3), encoded by k141_123_236.
- Citrate <-> Isocitrate in the cytosol. Aconitate hydratase (EC 4.2.1.3), encoded by k141_123_238 or (k141_18_3 and k141_18_4).
- Cis-Aconitate + H2O <-> Isocitrate in the cytosol. Aconitase (half-reaction B, Isocitrate hydro-lyase) (EC 4.2.1.3), encoded by k141_123_238.
- Isocitrate + NADP+ <-> 2-Oxoglutarate + CO2 + NADPH in the cytosol. Isocitrate dehydrogenase (NADP) (EC 1.1.1.42), encoded by k141_123_237.
- 2-Oxoglutarate + CoA + NAD+ -> CO2 + NADH + Succinyl-CoA in the cytosol. 2-Oxogluterate dehydrogenase (EC 1.2.1.52, 1.2.4.2, 1.8.1.4, 2.3.1.61), encoded by k141_108_31 or k141_68_71 or (k141_20_27 and k141_20_29) or (k141_20_29 and k141_68_71).
- 2-Oxoglutarate + CoA + 2 Oxidized ferredoxin -> CO2 + 2 Reduced ferredoxin + H+ + Succinyl-CoA in the cytosol. MNXR84838, encoded by k141_94_78 and k141_94_79.
- 2-Oxoglutarate + H+ -> CO2 + Succinic semialdehyde in the cytosol. 2 oxoglutarate decarboxylase (EC 4.1.1.71), encoded by k141_18_42 or k141_87_21.
- Citrate <-> Cis-Aconitate + H2O in the cytosol. Aconitase (half-reaction A, Citrate hydro-lyase) (EC 4.2.1.3), encoded by k141_123_238.
- FADH2 + Fumarate -> FAD + Succinate in the cytosol. Succinate dehydrogenase (EC 1.3.5.1), encoded by k141_37_95 or k141_68_69.